Citrate cycle (TCA cycle) - Rickettsia typhi TH1527
KEGG pathway rtt00020
Organism: Rickettsia typhi TH1527 (Prokaryotes > Bacteria > Alphaproteobacteria > Rickettsia)
Derived from the reference map by orthology, which does not show that the pathway is active here.
Class: Metabolism > Carbohydrate metabolism

## Citrate cycle (TCA cycle, Krebs cycle) (module M00009, complete in this genome)
1) Acetyl-CoA + Oxaloacetate <=> Citrate. Citrate + CoA <=> Acetyl-CoA + H2O + Oxaloacetate (R00351, EC 2.3.3.1). Catalysed by citrate synthase: gltA (RTTH1527_03995).
2) Citrate <=> Isocitrate. Citrate <=> cis-Aconitate + H2O (R01325, EC 4.2.1.3). Catalysed by aconitate hydratase: RTTH1527_03780. Then: Isocitrate <=> cis-Aconitate + H2O (R01900, EC 4.2.1.3). Catalysed by aconitate hydratase: RTTH1527_03780. Alternatively: Citrate <=> Isocitrate (R01324, EC 4.2.1.3). Catalysed by aconitate hydratase: RTTH1527_03780.
3) Isocitrate => 2-Oxoglutarate. Isocitrate + NADP+ <=> Oxalosuccinate + NADPH + H+ (R01899, EC 1.1.1.42). Catalysed by isocitrate dehydrogenase: RTTH1527_01245. Then: Oxalosuccinate <=> 2-Oxoglutarate + CO2 (R00268, EC 1.1.1.42). Catalysed by isocitrate dehydrogenase: RTTH1527_01245. Alternatively: Isocitrate + NADP+ <=> 2-Oxoglutarate + CO2 + NADPH + H+ (R00267, EC 1.1.1.42). Catalysed by isocitrate dehydrogenase: RTTH1527_01245.
4) 2-Oxoglutarate + Enzyme N6-(lipoyl)lysine => [Dihydrolipoyllysine-residue succinyltransferase] S-succinyldihydrolipoyllysine. 2-Oxoglutarate + Thiamin diphosphate <=> 3-Carboxy-1-hydroxypropyl-ThPP + CO2 (R00621, EC 1.2.4.2). Catalysed by 2-oxoglutarate dehydrogenase E1 component: sucA (RTTH1527_00830). Then: 3-Carboxy-1-hydroxypropyl-ThPP + Enzyme N6-(lipoyl)lysine <=> [Dihydrolipoyllysine-residue succinyltransferase] S-succinyldihydrolipoyllysine + Thiamin diphosphate (R03316, EC 1.2.4.2). Catalysed by 2-oxoglutarate dehydrogenase E1 component: sucA. Alternatively: 2-Oxoglutarate + Enzyme N6-(lipoyl)lysine <=> [Dihydrolipoyllysine-residue succinyltransferase] S-succinyldihydrolipoyllysine + CO2 (R01700, EC 1.2.4.2). Catalysed by 2-oxoglutarate dehydrogenase E1 component: sucA.
5) [Dihydrolipoyllysine-residue succinyltransferase] S-succinyldihydrolipoyllysine <=> Succinyl-CoA + Enzyme N6-(dihydrolipoyl)lysine. Succinyl-CoA + Enzyme N6-(dihydrolipoyl)lysine <=> CoA + [Dihydrolipoyllysine-residue succinyltransferase] S-succinyldihydrolipoyllysine (R02570, EC 2.3.1.61). Catalysed by 2-oxoglutarate dehydrogenase E2 component (dihydrolipoamide succinyltransferase): RTTH1527_00825.
6) Enzyme N6-(dihydrolipoyl)lysine <=> Enzyme N6-(lipoyl)lysine. Enzyme N6-(dihydrolipoyl)lysine + NAD+ <=> Enzyme N6-(lipoyl)lysine + NADH + H+ (R07618, EC 1.8.1.4). Catalysed by dihydrolipoyl dehydrogenase: RTTH1527_03810, RTTH1527_02195.
7) Succinyl-CoA <=> Succinate. ATP + Succinate + CoA <=> ADP + Orthophosphate + Succinyl-CoA (R00405, EC 6.2.1.5). Catalysed by succinyl-CoA synthetase alpha subunit: RTTH1527_02060; succinyl-CoA synthetase beta subunit: sucC (RTTH1527_02065).
8) Succinate <=> Fumarate. Quinone + Succinate <=> Hydroquinone + Fumarate (R02164, EC 1.3.5.1). Catalysed by succinate dehydrogenase flavoprotein subunit: sdhA (RTTH1527_00575); succinate dehydrogenase iron-sulfur subunit: sdhB (RTTH1527_00420); succinate dehydrogenase cytochrome b subunit: RTTH1527_00565; succinate dehydrogenase membrane anchor subunit: RTTH1527_00570.
9) Fumarate <=> (S)-Malate. (S)-Malate <=> Fumarate + H2O (R01082, EC 4.2.1.2). Catalysed by fumarate hydratase, class II: fumC (RTTH1527_03160).
10) (S)-Malate <=> Oxaloacetate. (S)-Malate + NAD+ <=> Oxaloacetate + NADH + H+ (R00342, EC 1.1.1.37). Catalysed by malate dehydrogenase: RTTH1527_01785.

## Pyruvate oxidation, pyruvate => acetyl-CoA (module M00307, complete in this genome)
1) Pyruvate + Thiamin diphosphate => 2-(alpha-Hydroxyethyl)thiamine diphosphate. Pyruvate + Thiamin diphosphate <=> 2-(alpha-Hydroxyethyl)thiamine diphosphate + CO2 (R00014, EC 1.2.4.1). Catalysed by pyruvate dehydrogenase E1 component subunit alpha: RTTH1527_01225; pyruvate dehydrogenase E1 component subunit beta: RTTH1527_01230.
2) 2-(alpha-Hydroxyethyl)thiamine diphosphate + Enzyme N6-(lipoyl)lysine <=> [Dihydrolipoyllysine-residue acetyltransferase] S-acetyldihydrolipoyllysine + Thiamin diphosphate (R03270, EC 1.2.4.1). Catalysed by pyruvate dehydrogenase E1 component subunit alpha: RTTH1527_01225; pyruvate dehydrogenase E1 component subunit beta: RTTH1527_01230.
3) [Dihydrolipoyllysine-residue acetyltransferase] S-acetyldihydrolipoyllysine <=> Acetyl-CoA + Enzyme N6-(dihydrolipoyl)lysine. Acetyl-CoA + Enzyme N6-(dihydrolipoyl)lysine <=> CoA + [Dihydrolipoyllysine-residue acetyltransferase] S-acetyldihydrolipoyllysine (R02569, EC 2.3.1.12). Catalysed by pyruvate dehydrogenase E2 component (dihydrolipoyllysine-residue acetyltransferase): RTTH1527_02505.
- Alternative to steps 1-3: Pyruvate => Acetyl-CoA. Pyruvate + CoA + NAD+ <=> Acetyl-CoA + CO2 + NADH + H+ (R00209, EC 1.2.1.104). Catalysed by pyruvate dehydrogenase E1 component subunit alpha: RTTH1527_01225; pyruvate dehydrogenase E1 component subunit beta: RTTH1527_01230; dihydrolipoyl dehydrogenase: RTTH1527_03810, RTTH1527_02195; pyruvate dehydrogenase E2 component (dihydrolipoyllysine-residue acetyltransferase): RTTH1527_02505.
4) Enzyme N6-(dihydrolipoyl)lysine <=> Enzyme N6-(lipoyl)lysine. Reaction R07618 (RTTH1527_03810, RTTH1527_02195), as in step 6 of module M00009.

## Modules complete in this genome
- Citrate cycle, first carbon oxidation, oxaloacetate => 2-oxoglutarate (M00010)
- Citrate cycle, second carbon oxidation, 2-oxoglutarate => oxaloacetate (M00011)
- Citrate cycle (TCA cycle, Krebs cycle) (M00009)
- Pyruvate oxidation, pyruvate => acetyl-CoA (M00307)
